One subsystem of ecModel_batch (SysBioChalmers/EnzymeConstrained_humanModels), a genome-scale metabolic model of Homo sapiens: 916 reactions and 56 genes (part 2 of 6).

200. Transport of 11-Octadecenoyl Carnitine into the Mitochondrial Matrix (reversible) (No1)
   0.0057438 prot_P50416 [extracellular] + pmet_OCD11COACPT1_REV [cytosol] => L-carnitine [cytosol] + 11-Octadecenoyl Coenzyme A [cytosol]
   Genes: CPT1A

201. Transport of 11-Octadecenoyl Carnitine into the Mitochondrial Matrix (reversible) (No2)
   0.0057438 prot_Q8TCG5 [extracellular] + pmet_OCD11COACPT1_REV [cytosol] => L-carnitine [cytosol] + 11-Octadecenoyl Coenzyme A [cytosol]
   Genes: CPT1C

202. Transport of 11-Octadecenoyl Carnitine into the Mitochondrial Matrix (reversible) (No3)
   0.0057438 prot_Q92523 [extracellular] + pmet_OCD11COACPT1_REV [cytosol] => L-carnitine [cytosol] + 11-Octadecenoyl Coenzyme A [cytosol]
   Genes: CPT1B

203. Transport of 11-Octadecenoyl Carnitine into the Mitochondrial Matrix (No1)
   CoA [mitochondria] + 11-Octadecenoyl Carnitine [mitochondria] + 0.0057438 prot_P23786 [extracellular] => L-carnitine [mitochondria] + 11-Octadecenoyl Coenzyme A [mitochondria]
   Genes: CPT2

204. C161 Transport into the Mitochondria (reversible) (No1)
   (2E)-hexadecenoyl-CoA [mitochondria] + L-carnitine [mitochondria] + 0.0057438 prot_P23786 [extracellular] => CoA [mitochondria] + hexadecenoylcarnitine(9) [mitochondria]
   Genes: CPT2

205. C161 Transport into the Mitochondria (No1)
   CoA [mitochondria] + hexadecenoylcarnitine(9) [mitochondria] + 0.0057438 prot_P23786 [extracellular] => (2E)-hexadecenoyl-CoA [mitochondria] + L-carnitine [mitochondria]
   Genes: CPT2

206. Beta Oxidation Fatty Acid (arm)
   (2E)-hexadecenoyl-CoA + 4 CoA + 3 FAD + 4 H2O + 4 NAD+ => pmet_FAOXC161802m  (mitochondria)
   Genes: ACADM or ACADS

207. Beta Oxidation Fatty Acid (No1)
   1.4468e-05 prot_P11310 [extracellular] + pmet_FAOXC161802m [mitochondria] => 4 acetyl-CoA [mitochondria] + 3 FADH2 [mitochondria] + 4 H+ [mitochondria] + 4 NADH [mitochondria] + octanoyl-CoA [mitochondria]
   Genes: ACADM

208. Acetyl Coenzyme A C-Acyltransferase (reversible) (arm)
   acetyl-CoA + Cis-6-Dodecenoyl Coenzyme A => pmet_RE3006M_REV  (mitochondria)
   Genes: HADHA or HADHB or ACAA2

209. Acetyl Coenzyme A C-Acyltransferase (reversible) (No1)
   2.3837e-06 prot_P40939 [extracellular] + pmet_RE3006M_REV [mitochondria] => CoA [mitochondria] + 3-Oxo-Cis-8-Tetradecenoyl Coenzyme A [mitochondria]
   Genes: HADHA

210. Acetyl Coenzyme A C-Acyltransferase (arm)
   CoA + 3-Oxo-Cis-8-Tetradecenoyl Coenzyme A => pmet_RE3006M  (mitochondria)
   Genes: HADHA or HADHB or ACAA2

211. Acetyl Coenzyme A C-Acyltransferase (No1)
   2.3837e-06 prot_P40939 [extracellular] + pmet_RE3006M [mitochondria] => acetyl-CoA [mitochondria] + Cis-6-Dodecenoyl Coenzyme A [mitochondria]
   Genes: HADHA

212. Acyl Coenzyme A Oxidase (No1)
   O2 [mitochondria] + Cis-6-Dodecenoyl Coenzyme A [mitochondria] + 12.8601 prot_Q15067 [extracellular] => H2O2 [mitochondria] + trans,cis-lauro-2,6-dienoyl-CoA [mitochondria]
   Genes: ACOX1

213. Acetyl Coenzyme A C-Acyltransferase (No2)
   1.8769e-05 prot_P55084 [extracellular] + pmet_RE3006M [mitochondria] => acetyl-CoA [mitochondria] + Cis-6-Dodecenoyl Coenzyme A [mitochondria]
   Genes: HADHB

214. Acetyl Coenzyme A C-Acyltransferase (No3)
   1.8769e-05 prot_P42765 [extracellular] + pmet_RE3006M [mitochondria] => acetyl-CoA [mitochondria] + Cis-6-Dodecenoyl Coenzyme A [mitochondria]
   Genes: ACAA2

215. 3-Hydroxyacyl Coenzyme A Dehydrogenase (reversible) (arm)
   H+ + NADH + 3-Oxo-Cis-8-Tetradecenoyl Coenzyme A => pmet_RE3005M_REV  (mitochondria)
   Genes: HSD17B10 or HSD17B4 or HADH

216. 3-Hydroxyacyl Coenzyme A Dehydrogenase (reversible) (No1)
   5.4466e-07 prot_Q99714 [extracellular] + pmet_RE3005M_REV [mitochondria] => NAD+ [mitochondria] + (3S)-3-Hydroxy-Cis-8-Tetradecenoyl Coenzyme A [mitochondria]
   Genes: HSD17B10

217. 3-Hydroxyacyl Coenzyme A Dehydrogenase (arm)
   NAD+ + (3S)-3-Hydroxy-Cis-8-Tetradecenoyl Coenzyme A => pmet_RE3005M  (mitochondria)
   Genes: HSD17B10 or HSD17B4 or HADH

218. 3-Hydroxyacyl Coenzyme A Dehydrogenase (No1)
   1.5288e-07 prot_Q99714 [extracellular] + pmet_RE3005M [mitochondria] => H+ [mitochondria] + NADH [mitochondria] + 3-Oxo-Cis-8-Tetradecenoyl Coenzyme A [mitochondria]
   Genes: HSD17B10

219. 3-Hydroxyacyl Coenzyme A Dehydrogenase (No2)
   1.4172e-06 prot_P51659 [extracellular] + pmet_RE3005M [mitochondria] => H+ [mitochondria] + NADH [mitochondria] + 3-Oxo-Cis-8-Tetradecenoyl Coenzyme A [mitochondria]
   Genes: HSD17B4

220. 3-Hydroxyacyl Coenzyme A Dehydrogenase (No3)
   1.5288e-07 prot_Q16836 [extracellular] + pmet_RE3005M [mitochondria] => H+ [mitochondria] + NADH [mitochondria] + 3-Oxo-Cis-8-Tetradecenoyl Coenzyme A [mitochondria]
   Genes: HADH

221. Enoyl Coenzyme A Hydratase (reversible) (arm)
   (3S)-3-Hydroxy-Cis-8-Tetradecenoyl Coenzyme A => pmet_RE3004M_REV  (mitochondria)
   Genes: HADHA or ECHS1 or HADHB

222. Enoyl Coenzyme A Hydratase (reversible) (No1)
   2.3837e-06 prot_P40939 [extracellular] + pmet_RE3004M_REV [mitochondria] => H2O [mitochondria] + Trans-2-Cis-8-Tetradecadienoyl Coenzyme A [mitochondria]
   Genes: HADHA

223. Dodecenoyl Coenzyme A Isomerase (arm)
   Trans-2-Cis-8-Tetradecadienoyl Coenzyme A => pmet_RE3003M  (mitochondria)
   Genes: ECI1 or ECI2

224. Dodecenoyl Coenzyme A Isomerase (No1)
   1.0175e-05 prot_P42126 [extracellular] + pmet_RE3003M [mitochondria] => Trans-3-Cis-8-Tetradecadienoyl Coenzyme A [mitochondria]
   Genes: ECI1

225. 2,4-Dienoyl Coenzyme A Reductase (NADPH) (reversible) (No1)
   NADP+ [mitochondria] + Trans-3-Cis-8-Tetradecadienoyl Coenzyme A [mitochondria] + 6.4094e-05 prot_Q16698 [extracellular] => H+ [mitochondria] + NADPH [mitochondria] + Trans-2-Cis,Cis-4,8-Tetradecatrienoyl Coenzyme A [mitochondria]
   Genes: DECR1

226. 2,4-Dienoyl Coenzyme A Reductase (NADPH) (No1)
   H+ [mitochondria] + NADPH [mitochondria] + Trans-2-Cis,Cis-4,8-Tetradecatrienoyl Coenzyme A [mitochondria] + 2.924e-05 prot_Q16698 [extracellular] => NADP+ [mitochondria] + Trans-3-Cis-8-Tetradecadienoyl Coenzyme A [mitochondria]
   Genes: DECR1

227. Dodecenoyl Coenzyme A Isomerase (reversible) (arm)
   Trans-3-Cis-8-Tetradecadienoyl Coenzyme A => pmet_RE3003M_REV  (mitochondria)
   Genes: ECI1 or ECI2

228. Dodecenoyl Coenzyme A Isomerase (reversible) (No1)
   1.0175e-05 prot_P42126 [extracellular] + pmet_RE3003M_REV [mitochondria] => Trans-2-Cis-8-Tetradecadienoyl Coenzyme A [mitochondria]
   Genes: ECI1

229. Enoyl Coenzyme A Hydratase (arm)
   H2O + Trans-2-Cis-8-Tetradecadienoyl Coenzyme A => pmet_RE3004M  (mitochondria)
   Genes: HADHA or ECHS1 or HADHB

230. Enoyl Coenzyme A Hydratase (No1)
   2.3837e-06 prot_P40939 [extracellular] + pmet_RE3004M [mitochondria] => (3S)-3-Hydroxy-Cis-8-Tetradecenoyl Coenzyme A [mitochondria]
   Genes: HADHA

231. Enoyl Coenzyme A Hydratase (No2)
   4.9017e-08 prot_P30084 [extracellular] + pmet_RE3004M [mitochondria] => (3S)-3-Hydroxy-Cis-8-Tetradecenoyl Coenzyme A [mitochondria]
   Genes: ECHS1

232. Enoyl Coenzyme A Hydratase (No3)
   1.8769e-05 prot_P55084 [extracellular] + pmet_RE3004M [mitochondria] => (3S)-3-Hydroxy-Cis-8-Tetradecenoyl Coenzyme A [mitochondria]
   Genes: HADHB

233. Dodecenoyl Coenzyme A Isomerase (reversible) (No2)
   1.0175e-05 prot_O75521 [extracellular] + pmet_RE3003M_REV [mitochondria] => Trans-2-Cis-8-Tetradecadienoyl Coenzyme A [mitochondria]
   Genes: ECI2

234. RE3000M (reversible) (No1)
   Trans-2-Cis,Cis-4,8-Tetradecatrienoyl Coenzyme A [mitochondria] + 5.6805e-08 prot_Q13011 [extracellular] => (3E,5Z,8Z)-Tetradecatrienoyl Coenzyme A [mitochondria]
   Genes: ECH1

235. RE3000M (No1)
   (3E,5Z,8Z)-Tetradecatrienoyl Coenzyme A [mitochondria] + 5.6805e-08 prot_Q13011 [extracellular] => Trans-2-Cis,Cis-4,8-Tetradecatrienoyl Coenzyme A [mitochondria]
   Genes: ECH1

236. Dodecenoyl Coenzyme A Isomerase (reversible) (arm)
   (3E,5Z,8Z)-Tetradecatrienoyl Coenzyme A => pmet_RE2999M_REV  (mitochondria)
   Genes: ECI1 or ECI2

237. Dodecenoyl Coenzyme A Isomerase (reversible) (No1)
   1.0175e-05 prot_P42126 [extracellular] + pmet_RE2999M_REV [mitochondria] => trans-2-cis,cis-5,8-tetradecatrienoyl-CoA [mitochondria]
   Genes: ECI1

238. Dodecenoyl Coenzyme A Isomerase (arm)
   trans-2-cis,cis-5,8-tetradecatrienoyl-CoA => pmet_RE2999M  (mitochondria)
   Genes: ECI1 or ECI2

239. Dodecenoyl Coenzyme A Isomerase (No1)
   1.0175e-05 prot_P42126 [extracellular] + pmet_RE2999M [mitochondria] => (3E,5Z,8Z)-Tetradecatrienoyl Coenzyme A [mitochondria]
   Genes: ECI1

240. Dodecenoyl Coenzyme A Isomerase (No2)
   1.0175e-05 prot_O75521 [extracellular] + pmet_RE2999M [mitochondria] => (3E,5Z,8Z)-Tetradecatrienoyl Coenzyme A [mitochondria]
   Genes: ECI2

241. Dodecenoyl Coenzyme A Isomerase (reversible) (No2)
   1.0175e-05 prot_O75521 [extracellular] + pmet_RE2999M_REV [mitochondria] => trans-2-cis,cis-5,8-tetradecatrienoyl-CoA [mitochondria]
   Genes: ECI2

242. Dodecenoyl Coenzyme A Isomerase (No2)
   1.0175e-05 prot_O75521 [extracellular] + pmet_RE3003M [mitochondria] => Trans-3-Cis-8-Tetradecadienoyl Coenzyme A [mitochondria]
   Genes: ECI2

243. Enoyl Coenzyme A Hydratase (reversible) (No2)
   4.9017e-08 prot_P30084 [extracellular] + pmet_RE3004M_REV [mitochondria] => H2O [mitochondria] + Trans-2-Cis-8-Tetradecadienoyl Coenzyme A [mitochondria]
   Genes: ECHS1

244. Enoyl Coenzyme A Hydratase (reversible) (No3)
   1.8769e-05 prot_P55084 [extracellular] + pmet_RE3004M_REV [mitochondria] => H2O [mitochondria] + Trans-2-Cis-8-Tetradecadienoyl Coenzyme A [mitochondria]
   Genes: HADHB

245. 3-Hydroxyacyl Coenzyme A Dehydrogenase (reversible) (No2)
   1.4172e-06 prot_P51659 [extracellular] + pmet_RE3005M_REV [mitochondria] => NAD+ [mitochondria] + (3S)-3-Hydroxy-Cis-8-Tetradecenoyl Coenzyme A [mitochondria]
   Genes: HSD17B4

246. 3-Hydroxyacyl Coenzyme A Dehydrogenase (reversible) (No3)
   5.4466e-07 prot_Q16836 [extracellular] + pmet_RE3005M_REV [mitochondria] => NAD+ [mitochondria] + (3S)-3-Hydroxy-Cis-8-Tetradecenoyl Coenzyme A [mitochondria]
   Genes: HADH

247. Acetyl Coenzyme A C-Acyltransferase (reversible) (No2)
   0.00019841 prot_P55084 [extracellular] + pmet_RE3006M_REV [mitochondria] => CoA [mitochondria] + 3-Oxo-Cis-8-Tetradecenoyl Coenzyme A [mitochondria]
   Genes: HADHB

248. Acetyl Coenzyme A C-Acyltransferase (reversible) (No3)
   0.00019841 prot_P42765 [extracellular] + pmet_RE3006M_REV [mitochondria] => CoA [mitochondria] + 3-Oxo-Cis-8-Tetradecenoyl Coenzyme A [mitochondria]
   Genes: ACAA2

249. Beta Oxidation of Med/Long Chain Fatty Acid (arm)
   3 CoA + 3 FAD + 3 H2O + 3 NAD+ + octanoyl-CoA => pmet_FAOXC80  (mitochondria)
   Genes: ACADM or ACADS

250. Beta Oxidation of Med/Long Chain Fatty Acid (No1)
   1.4468e-05 prot_P11310 [extracellular] + pmet_FAOXC80 [mitochondria] => 4 acetyl-CoA [mitochondria] + 3 FADH2 [mitochondria] + 3 H+ [mitochondria] + 3 NADH [mitochondria]
   Genes: ACADM

251. Beta Oxidation of Med/Long Chain Fatty Acid (No2)
   0.0027778 prot_P16219 [extracellular] + pmet_FAOXC80 [mitochondria] => 4 acetyl-CoA [mitochondria] + 3 FADH2 [mitochondria] + 3 H+ [mitochondria] + 3 NADH [mitochondria]
   Genes: ACADS

252. Trans-Oct-2-Enoyl Coenzyme A Reductase (No1)
   NADP+ [mitochondria] + octanoyl-CoA [mitochondria] + 2.9301e-06 prot_Q9BV79 [extracellular] => (2E)-octenoyl-CoA [mitochondria] + H+ [mitochondria] + NADPH [mitochondria]
   Genes: MECR

253. Trans-Oct-2-Enoyl Coenzyme A Reductase (reversible) (No1)
   (2E)-octenoyl-CoA [mitochondria] + H+ [mitochondria] + NADPH [mitochondria] + 0.0016244 prot_Q9BV79 [extracellular] => NADP+ [mitochondria] + octanoyl-CoA [mitochondria]
   Genes: MECR

254. Acyl-CoA Oxidase (arm)
   octanoyl-CoA + ubiquinone => pmet_r1448  (mitochondria)
   Genes: ACOX3 or ACOX1

255. Acyl-CoA Oxidase (No1)
   8.0051e-05 prot_O15254 [extracellular] + pmet_r1448 [mitochondria] => (2E)-octenoyl-CoA [mitochondria] + ubiquinol [mitochondria]
   Genes: ACOX3

256. Acyl-CoA Oxidase (No2)
   8.0051e-05 prot_Q15067 [extracellular] + pmet_r1448 [mitochondria] => (2E)-octenoyl-CoA [mitochondria] + ubiquinol [mitochondria]
   Genes: ACOX1

257. Fatty Acid Beta Oxidation (C8->C6), Mitochondrial (No1)
   CoA [mitochondria] + FAD [mitochondria] + H2O [mitochondria] + NAD+ [mitochondria] + octanoyl-CoA [mitochondria] + 1.5288e-07 prot_P11310 [extracellular] + 1.5288e-07 prot_P30084 [extracellular] + 1.5288e-07 prot_Q16836 [extracellular] + 1.5288e-07 prot_P42765 [extracellular] => acetyl-CoA [mitochondria] + FADH2 [mitochondria] + H+ [mitochondria] + hexanoyl-CoA [mitochondria] + NADH [mitochondria]
   Genes: ACADM and ECHS1 and HADH and ACAA2

258. Acyl-CoA Oxidase (arm)
   hexanoyl-CoA + ubiquinone => pmet_r1450  (mitochondria)
   Genes: ACOX3 or ACOX1

259. Acyl-CoA Oxidase (No1)
   0.0031211 prot_O15254 [extracellular] + pmet_r1450 [mitochondria] => (2E)-hexenoyl-CoA [mitochondria] + ubiquinol [mitochondria]
   Genes: ACOX3

260. Trans-Hex-2-Enoyl Coenzyme A Reductase (No1)
   (2E)-hexenoyl-CoA [mitochondria] + H+ [mitochondria] + NADPH [mitochondria] + 0.0016244 prot_Q9BV79 [extracellular] => hexanoyl-CoA [mitochondria] + NADP+ [mitochondria]
   Genes: MECR

261. Fatty Acid Beta Oxidation (C6->C4), Mitochondrial (No1)
   CoA [mitochondria] + FAD [mitochondria] + H2O [mitochondria] + hexanoyl-CoA [mitochondria] + NAD+ [mitochondria] + 1.5288e-07 prot_P11310 [extracellular] + 1.5288e-07 prot_P30084 [extracellular] + 1.5288e-07 prot_Q16836 [extracellular] + 1.5288e-07 prot_P42765 [extracellular] => acetyl-CoA [mitochondria] + butyryl-CoA [mitochondria] + FADH2 [mitochondria] + H+ [mitochondria] + NADH [mitochondria]
   Genes: ACADM and ECHS1 and HADH and ACAA2

262. Fatty Acid Beta Oxidation (C4->C2), Mitochondrial (No1)
   butyryl-CoA [mitochondria] + CoA [mitochondria] + FAD [mitochondria] + H2O [mitochondria] + NAD+ [mitochondria] + 1.5288e-07 prot_P16219 [extracellular] + 1.5288e-07 prot_P30084 [extracellular] + 1.5288e-07 prot_Q16836 [extracellular] + 1.5288e-07 prot_P42765 [extracellular] => 2 acetyl-CoA [mitochondria] + FADH2 [mitochondria] + H+ [mitochondria] + NADH [mitochondria]
   Genes: ACADS and ECHS1 and HADH and ACAA2

263. Trans-Hex-2-Enoyl Coenzyme A Reductase (reversible) (No1)
   hexanoyl-CoA [mitochondria] + NADP+ [mitochondria] + 2.4802e-06 prot_Q9BV79 [extracellular] => (2E)-hexenoyl-CoA [mitochondria] + H+ [mitochondria] + NADPH [mitochondria]
   Genes: MECR

264. Fatty Acid Beta Oxidation (C6:1->C4:0), Mitochondrial (No1)
   (2E)-hexenoyl-CoA [mitochondria] + CoA [mitochondria] + H2O [mitochondria] + NAD+ [mitochondria] + 1.5288e-07 prot_P30084 [extracellular] + 1.5288e-07 prot_Q16836 [extracellular] + 1.5288e-07 prot_P42765 [extracellular] => acetyl-CoA [mitochondria] + butyryl-CoA [mitochondria] + H+ [mitochondria] + NADH [mitochondria]
   Genes: ECHS1 and HADH and ACAA2

265. Acyl-CoA Oxidase (No2)
   0.0031211 prot_Q15067 [extracellular] + pmet_r1450 [mitochondria] => (2E)-hexenoyl-CoA [mitochondria] + ubiquinol [mitochondria]
   Genes: ACOX1

266. Beta Oxidation Fatty Acid (No2)
   6.825e-06 prot_P16219 [extracellular] + pmet_FAOXC161802m [mitochondria] => 4 acetyl-CoA [mitochondria] + 3 FADH2 [mitochondria] + 4 H+ [mitochondria] + 4 NADH [mitochondria] + octanoyl-CoA [mitochondria]
   Genes: ACADS

267. Trans-Hexadec-2-Enoyl Coenzyme A Reductase (reversible) (No1)
   (2E)-hexadecenoyl-CoA [mitochondria] + H+ [mitochondria] + NADPH [mitochondria] + 0.0016244 prot_Q9BV79 [extracellular] => NADP+ [mitochondria] + palmitoyl-CoA [mitochondria]
   Genes: MECR

268. Beta Oxidation of Long Chain Fatty Acid (arm)
   7 CoA + 7 FAD + 7 H2O + 7 NAD+ + palmitoyl-CoA => pmet_FAOXC160  (mitochondria)
   Genes: ACADM or ACADS

269. Beta Oxidation of Long Chain Fatty Acid (No1)
   1.4468e-05 prot_P11310 [extracellular] + pmet_FAOXC160 [mitochondria] => 8 acetyl-CoA [mitochondria] + 7 FADH2 [mitochondria] + 7 H+ [mitochondria] + 7 NADH [mitochondria]
   Genes: ACADM

270. Beta Oxidation of Long Chain Fatty Acid (No2)
   6.825e-06 prot_P16219 [extracellular] + pmet_FAOXC160 [mitochondria] => 8 acetyl-CoA [mitochondria] + 7 FADH2 [mitochondria] + 7 H+ [mitochondria] + 7 NADH [mitochondria]
   Genes: ACADS

271. Beta Oxidation of Long Chain Fatty Acid (arm)
   4 CoA + 4 FAD + 4 H2O + 4 NAD+ + palmitoyl-CoA => pmet_FAOXC16080m  (mitochondria)
   Genes: ACADM or ACADS

272. Beta Oxidation of Long Chain Fatty Acid (No1)
   1.4468e-05 prot_P11310 [extracellular] + pmet_FAOXC16080m [mitochondria] => 4 acetyl-CoA [mitochondria] + 4 FADH2 [mitochondria] + 4 H+ [mitochondria] + 4 NADH [mitochondria] + octanoyl-CoA [mitochondria]
   Genes: ACADM

273. Beta Oxidation of Long Chain Fatty Acid (No2)
   6.825e-06 prot_P16219 [extracellular] + pmet_FAOXC16080m [mitochondria] => 4 acetyl-CoA [mitochondria] + 4 FADH2 [mitochondria] + 4 H+ [mitochondria] + 4 NADH [mitochondria] + octanoyl-CoA [mitochondria]
   Genes: ACADS

274. Trans-Hexadec-2-Enoyl Coenzyme A Reductase (No1)
   NADP+ [mitochondria] + palmitoyl-CoA [mitochondria] + 2.9301e-06 prot_Q9BV79 [extracellular] => (2E)-hexadecenoyl-CoA [mitochondria] + H+ [mitochondria] + NADPH [mitochondria]
   Genes: MECR

275. Palmitoyl Coenzyme A:Oxygen 2-Oxidoreductase (arm)
   palmitoyl-CoA + ubiquinone => pmet_r0310  (mitochondria)
   Genes: ACADVL or ACOX3 or ACADM or ACOX1

276. Palmitoyl Coenzyme A:Oxygen 2-Oxidoreductase (No1)
   0.00012801 prot_P49748 [extracellular] + pmet_r0310 [mitochondria] => (2E)-hexadecenoyl-CoA [mitochondria] + ubiquinol [mitochondria]
   Genes: ACADVL

277. Palmitoyl Coenzyme A:Oxygen 2-Oxidoreductase (No2)
   3.5613e-06 prot_O15254 [extracellular] + pmet_r0310 [mitochondria] => (2E)-hexadecenoyl-CoA [mitochondria] + ubiquinol [mitochondria]
   Genes: ACOX3

278. Palmitoyl Coenzyme A:Oxygen 2-Oxidoreductase (No3)
   1.4468e-05 prot_P11310 [extracellular] + pmet_r0310 [mitochondria] => (2E)-hexadecenoyl-CoA [mitochondria] + ubiquinol [mitochondria]
   Genes: ACADM

279. Palmitoyl Coenzyme A:Oxygen 2-Oxidoreductase (No4)
   3.5613e-06 prot_Q15067 [extracellular] + pmet_r0310 [mitochondria] => (2E)-hexadecenoyl-CoA [mitochondria] + ubiquinol [mitochondria]
   Genes: ACOX1

280. Fatty Acid Beta Oxidation (C16->C14), Mitochondrial (No1)
   CoA [mitochondria] + FAD [mitochondria] + H2O [mitochondria] + NAD+ [mitochondria] + palmitoyl-CoA [mitochondria] + 1.8769e-05 prot_P49748 [extracellular] + 1.8769e-05 prot_P40939 [extracellular] + 1.8769e-05 prot_P55084 [extracellular] => acetyl-CoA [mitochondria] + FADH2 [mitochondria] + H+ [mitochondria] + myristoyl-CoA [mitochondria] + NADH [mitochondria]
   Genes: ACADVL and HADHA and HADHB

281. Beta Oxidation of Long Chain Fatty Acid (arm)
   6 CoA + 6 FAD + 6 H2O + myristoyl-CoA + 6 NAD+ => pmet_FAOXC140  (mitochondria)
   Genes: ACADM or ACADS

282. Beta Oxidation of Long Chain Fatty Acid (No1)
   1.4468e-05 prot_P11310 [extracellular] + pmet_FAOXC140 [mitochondria] => 7 acetyl-CoA [mitochondria] + 6 FADH2 [mitochondria] + 6 H+ [mitochondria] + 6 NADH [mitochondria]
   Genes: ACADM

283. Beta Oxidation of Long Chain Fatty Acid (No2)
   6.825e-06 prot_P16219 [extracellular] + pmet_FAOXC140 [mitochondria] => 7 acetyl-CoA [mitochondria] + 6 FADH2 [mitochondria] + 6 H+ [mitochondria] + 6 NADH [mitochondria]
   Genes: ACADS

284. Trans-Tetradec-2-Enoyl Coenzyme A Reductase (No1)
   myristoyl-CoA [mitochondria] + NADP+ [mitochondria] + 2.9301e-06 prot_Q9BV79 [extracellular] => (2E)-tetradecenoyl-CoA [mitochondria] + H+ [mitochondria] + NADPH [mitochondria]
   Genes: MECR

285. Trans-Tetradec-2-Enoyl Coenzyme A Reductase (reversible) (No1)
   (2E)-tetradecenoyl-CoA [mitochondria] + H+ [mitochondria] + NADPH [mitochondria] + 0.0016244 prot_Q9BV79 [extracellular] => myristoyl-CoA [mitochondria] + NADP+ [mitochondria]
   Genes: MECR

286. Acyl-CoA Oxidase (arm)
   myristoyl-CoA + ubiquinone => pmet_r1449  (mitochondria)
   Genes: ACOX3 or ACOX1

287. Acyl-CoA Oxidase (No1)
   12.8601 prot_O15254 [extracellular] + pmet_r1449 [mitochondria] => (2E)-tetradecenoyl-CoA [mitochondria] + ubiquinol [mitochondria]
   Genes: ACOX3

288. Acyl-CoA Oxidase (No2)
   12.8601 prot_Q15067 [extracellular] + pmet_r1449 [mitochondria] => (2E)-tetradecenoyl-CoA [mitochondria] + ubiquinol [mitochondria]
   Genes: ACOX1

289. Fatty Acid Beta Oxidation (C14->C12), Mitochondrial (No1)
   CoA [mitochondria] + FAD [mitochondria] + H2O [mitochondria] + myristoyl-CoA [mitochondria] + NAD+ [mitochondria] + 6.825e-06 prot_P49748 [extracellular] + 6.825e-06 prot_P40939 [extracellular] + 6.825e-06 prot_P55084 [extracellular] => acetyl-CoA [mitochondria] + FADH2 [mitochondria] + H+ [mitochondria] + lauroyl-CoA [mitochondria] + NADH [mitochondria]
   Genes: ACADVL and HADHA and HADHB

290. Trans-Dodec-2-Enoyl Coenzyme A Reductase (No1)
   lauroyl-CoA [mitochondria] + NADP+ [mitochondria] + 2.9301e-06 prot_Q9BV79 [extracellular] => (2E)-dodecenoyl-CoA [mitochondria] + H+ [mitochondria] + NADPH [mitochondria]
   Genes: MECR

291. Trans-Dodec-2-Enoyl Coenzyme A Reductase (reversible) (No1)
   (2E)-dodecenoyl-CoA [mitochondria] + H+ [mitochondria] + NADPH [mitochondria] + 0.0016244 prot_Q9BV79 [extracellular] => lauroyl-CoA [mitochondria] + NADP+ [mitochondria]
   Genes: MECR

292. Acyl-CoA Oxidase (arm)
   lauroyl-CoA + ubiquinone => pmet_r1447  (mitochondria)
   Genes: ACOX3 or ACOX1

293. Acyl-CoA Oxidase (No1)
   12.8601 prot_O15254 [extracellular] + pmet_r1447 [mitochondria] => (2E)-dodecenoyl-CoA [mitochondria] + ubiquinol [mitochondria]
   Genes: ACOX3

294. Acyl-CoA Oxidase (No2)
   12.8601 prot_Q15067 [extracellular] + pmet_r1447 [mitochondria] => (2E)-dodecenoyl-CoA [mitochondria] + ubiquinol [mitochondria]
   Genes: ACOX1

295. Fatty Acid Beta Oxidation (C12->C10), Mitochondrial (No1)
   CoA [mitochondria] + FAD [mitochondria] + H2O [mitochondria] + lauroyl-CoA [mitochondria] + NAD+ [mitochondria] + 1.5288e-07 prot_P11310 [extracellular] + 1.5288e-07 prot_P30084 [extracellular] + 1.5288e-07 prot_Q16836 [extracellular] + 1.5288e-07 prot_P42765 [extracellular] => acetyl-CoA [mitochondria] + decanoyl-CoA [mitochondria] + FADH2 [mitochondria] + H+ [mitochondria] + NADH [mitochondria]
   Genes: ACADM and ECHS1 and HADH and ACAA2

296. Trans-Dec-2-Enoyl Coenzyme A Reductase (No1)
   decanoyl-CoA [mitochondria] + NADP+ [mitochondria] + 2.9301e-06 prot_Q9BV79 [extracellular] => (2E)-decenoyl-CoA [mitochondria] + H+ [mitochondria] + NADPH [mitochondria]
   Genes: MECR

297. Fatty Acid Beta Oxidation (C10:1->C8), Mitochondrial (No1)
   (2E)-decenoyl-CoA [mitochondria] + CoA [mitochondria] + H2O [mitochondria] + NAD+ [mitochondria] + 1.5288e-07 prot_P30084 [extracellular] + 1.5288e-07 prot_Q16836 [extracellular] + 1.5288e-07 prot_P42765 [extracellular] => acetyl-CoA [mitochondria] + H+ [mitochondria] + NADH [mitochondria] + octanoyl-CoA [mitochondria]
   Genes: ECHS1 and HADH and ACAA2

298. Trans-Dec-2-Enoyl Coenzyme A Reductase (reversible) (No1)
   (2E)-decenoyl-CoA [mitochondria] + H+ [mitochondria] + NADPH [mitochondria] + 0.0016244 prot_Q9BV79 [extracellular] => decanoyl-CoA [mitochondria] + NADP+ [mitochondria]
   Genes: MECR

299. Acyl-CoA Oxidase (arm)
   decanoyl-CoA + ubiquinone => pmet_r1451  (mitochondria)
   Genes: ACOX3 or ACOX1

300. Acyl-CoA Oxidase (No1)
   0.00018155 prot_O15254 [extracellular] + pmet_r1451 [mitochondria] => (2E)-decenoyl-CoA [mitochondria] + ubiquinol [mitochondria]
   Genes: ACOX3

301. Acyl-CoA Oxidase (No2)
   0.00018155 prot_Q15067 [extracellular] + pmet_r1451 [mitochondria] => (2E)-decenoyl-CoA [mitochondria] + ubiquinol [mitochondria]
   Genes: ACOX1

302. Fatty Acid Beta Oxidation (C10->Ohc10), Mitochondrial (No1)
   decanoyl-CoA [mitochondria] + FAD [mitochondria] + H2O [mitochondria] + 2.3742e-05 prot_P11310 [extracellular] + 2.3742e-05 prot_P30084 [extracellular] => (S)-hydroxydecanoyl-CoA [mitochondria] + FADH2 [mitochondria]
   Genes: ACADM and ECHS1

303. Fatty Acid Beta Oxidation (C10->C8), Mitochondrial (No1)
   CoA [mitochondria] + decanoyl-CoA [mitochondria] + FAD [mitochondria] + H2O [mitochondria] + NAD+ [mitochondria] + 1.5288e-07 prot_P11310 [extracellular] + 1.5288e-07 prot_P30084 [extracellular] + 1.5288e-07 prot_Q16836 [extracellular] + 1.5288e-07 prot_P42765 [extracellular] => acetyl-CoA [mitochondria] + FADH2 [mitochondria] + H+ [mitochondria] + NADH [mitochondria] + octanoyl-CoA [mitochondria]
   Genes: ACADM and ECHS1 and HADH and ACAA2

304. Fatty Acid Beta Oxidation (C12->Ohc12), Mitochondrial (No1)
   FAD [mitochondria] + H2O [mitochondria] + lauroyl-CoA [mitochondria] + 1.4468e-05 prot_P11310 [extracellular] + 1.4468e-05 prot_P30084 [extracellular] => (S)-3-hydroxydodecanoyl-CoA [mitochondria] + FADH2 [mitochondria]
   Genes: ACADM and ECHS1

305. Fatty Acid Beta Oxidation (C14->C14Oh), Mitochondrial (No1)
   FAD [mitochondria] + H2O [mitochondria] + myristoyl-CoA [mitochondria] + 2.3837e-06 prot_P49748 [extracellular] + 2.3837e-06 prot_P40939 [extracellular] => (S)-3-hydroxytetradecanoyl-CoA [mitochondria] + FADH2 [mitochondria]
   Genes: ACADVL and HADHA

306. Carnitine Transferase (reversible) (No1)
   L-carnitine [mitochondria] + myristoyl-CoA [mitochondria] + 0.0057438 prot_P23786 [extracellular] => CoA [mitochondria] + tetradecenoylcarnitine(5) [mitochondria]
   Genes: CPT2

307. Carnitine Transferase (No1)
   CoA [mitochondria] + tetradecenoylcarnitine(5) [mitochondria] + 0.0057438 prot_P23786 [extracellular] => L-carnitine [mitochondria] + myristoyl-CoA [mitochondria]
   Genes: CPT2

308. Transport of Octadecenoyl Coenzyme A into Mitochondrial Matrix (reversible) (No1)
   L-carnitine [mitochondria] + oleoyl-CoA [mitochondria] + 0.0057438 prot_P23786 [extracellular] => CoA [mitochondria] + octadecenoylcarnitine(5) [mitochondria]
   Genes: CPT2

309. Transport of Octadecenoyl Coenzyme A into Mitochondrial Matrix (No1)
   CoA [mitochondria] + octadecenoylcarnitine(5) [mitochondria] + 0.0057438 prot_P23786 [extracellular] => L-carnitine [mitochondria] + oleoyl-CoA [mitochondria]
   Genes: CPT2

310. Carnitine Transferase (reversible) (No1)
   (2E)-octadecenoyl-CoA [mitochondria] + L-carnitine [mitochondria] + 0.0057438 prot_P23786 [extracellular] => (9E)-octadecenoylcarnitine [mitochondria] + CoA [mitochondria]
   Genes: CPT2

311. Carnitine Transferase (No1)
   (9E)-octadecenoylcarnitine [mitochondria] + CoA [mitochondria] + 0.0057438 prot_P23786 [extracellular] => (2E)-octadecenoyl-CoA [mitochondria] + L-carnitine [mitochondria]
   Genes: CPT2

312. Beta Oxidation Fatty Acid (arm)
   (2E)-octadecenoyl-CoA + 5 CoA + 4 FAD + 5 H2O + 5 NAD+ => pmet_FAOXC1811601m  (mitochondria)
   Genes: ACADM or ACADS

313. Beta Oxidation Fatty Acid (No1)
   1.4468e-05 prot_P11310 [extracellular] + pmet_FAOXC1811601m [mitochondria] => 5 acetyl-CoA [mitochondria] + 4 FADH2 [mitochondria] + 5 H+ [mitochondria] + 5 NADH [mitochondria] + octanoyl-CoA [mitochondria]
   Genes: ACADM

314. Beta Oxidation Fatty Acid (No2)
   6.825e-06 prot_P16219 [extracellular] + pmet_FAOXC1811601m [mitochondria] => 5 acetyl-CoA [mitochondria] + 4 FADH2 [mitochondria] + 5 H+ [mitochondria] + 5 NADH [mitochondria] + octanoyl-CoA [mitochondria]
   Genes: ACADS

315. Carnitine Transferase (reversible) (No1)
   L-carnitine [mitochondria] + linolenoyl-CoA [mitochondria] + 0.0057438 prot_P23786 [extracellular] => CoA [mitochondria] + Alpha-Linolenyl Carnitine [mitochondria]
   Genes: CPT2

316. Carnitine Transferase (No1)
   CoA [mitochondria] + Alpha-Linolenyl Carnitine [mitochondria] + 0.0057438 prot_P23786 [extracellular] => L-carnitine [mitochondria] + linolenoyl-CoA [mitochondria]
   Genes: CPT2

317. R Group Transport into the Mitochondria (reversible) (No1)
   L-carnitine [mitochondria] + R Total 2 Coenzyme A [mitochondria] + 0.0057438 prot_P23786 [extracellular] => CoA [mitochondria] + R Total 2 Carnitine [mitochondria]
   Genes: CPT2

318. R Group Transport into the Mitochondria (No1)
   CoA [mitochondria] + R Total 2 Carnitine [mitochondria] + 0.0057438 prot_P23786 [extracellular] => L-carnitine [mitochondria] + R Total 2 Coenzyme A [mitochondria]
   Genes: CPT2

319. R Group Transport into the Mitochondria (reversible) (No1)
   L-carnitine [mitochondria] + R Total 3 Coenzyme A [mitochondria] + 0.0057438 prot_P23786 [extracellular] => CoA [mitochondria] + R Total 3 Carnitine [mitochondria]
   Genes: CPT2

320. R Group Transport into the Mitochondria (No1)
   CoA [mitochondria] + R Total 3 Carnitine [mitochondria] + 0.0057438 prot_P23786 [extracellular] => L-carnitine [mitochondria] + R Total 3 Coenzyme A [mitochondria]
   Genes: CPT2

321. R Group Transport into the Mitochondria (reversible) (No1)
   L-carnitine [mitochondria] + R Total Coenzyme A [mitochondria] + 0.0057438 prot_P23786 [extracellular] => CoA [mitochondria] + R Total Carnitine [mitochondria]
   Genes: CPT2

322. R Group Transport into the Mitochondria (No1)
   CoA [mitochondria] + R Total Carnitine [mitochondria] + 0.0057438 prot_P23786 [extracellular] => L-carnitine [mitochondria] + R Total Coenzyme A [mitochondria]
   Genes: CPT2

323. Carnitine Transferase (reversible) (No1)
   L-carnitine [mitochondria] + (9Z,12Z,15Z,18Z,21Z)-tetracosapentaenoyl-CoA [mitochondria] + 0.0057438 prot_P23786 [extracellular] => CoA [mitochondria] + (9Z,12Z,15Z,18Z,21Z)-tetracosapentaenoylcarnitine [mitochondria]
   Genes: CPT2

324. Transport into the Mitochondria (Carnitine) (reversible)
   (9Z,12Z,15Z,18Z,21Z)-tetracosapentaenoylcarnitine [mitochondria] => (9Z,12Z,15Z,18Z,21Z)-tetracosapentaenoylcarnitine [cytosol]
   Genes: SLC25A20

325. Transport into the Mitochondria (Carnitine)
   (9Z,12Z,15Z,18Z,21Z)-tetracosapentaenoylcarnitine [cytosol] => (9Z,12Z,15Z,18Z,21Z)-tetracosapentaenoylcarnitine [mitochondria]
   Genes: SLC25A20

326. Carnitine Transferase (No1)
   CoA [mitochondria] + (9Z,12Z,15Z,18Z,21Z)-tetracosapentaenoylcarnitine [mitochondria] + 0.0057438 prot_P23786 [extracellular] => L-carnitine [mitochondria] + (9Z,12Z,15Z,18Z,21Z)-tetracosapentaenoyl-CoA [mitochondria]
   Genes: CPT2

327. Carnitine Transferase (reversible) (No1)
   L-carnitine [mitochondria] + (6Z,9Z,12Z,15Z,18Z)-tetracosapentaenoyl-CoA [mitochondria] + 0.0057438 prot_P23786 [extracellular] => CoA [mitochondria] + (6Z,9Z,12Z,15Z,18Z)-tetracosapentaenoylcarnitine [mitochondria]
   Genes: CPT2

328. Transport into the Mitochondria (Carnitine) (reversible), EC 3.6.1.15
   (6Z,9Z,12Z,15Z,18Z)-tetracosapentaenoylcarnitine [mitochondria] => (6Z,9Z,12Z,15Z,18Z)-tetracosapentaenoylcarnitine [cytosol]
   Genes: SLC25A20

329. Transport into the Mitochondria (Carnitine), EC 3.6.1.15
   (6Z,9Z,12Z,15Z,18Z)-tetracosapentaenoylcarnitine [cytosol] => (6Z,9Z,12Z,15Z,18Z)-tetracosapentaenoylcarnitine [mitochondria]
   Genes: SLC25A20

330. Carnitine Transferase (No1)
   CoA [mitochondria] + (6Z,9Z,12Z,15Z,18Z)-tetracosapentaenoylcarnitine [mitochondria] + 0.0057438 prot_P23786 [extracellular] => L-carnitine [mitochondria] + (6Z,9Z,12Z,15Z,18Z)-tetracosapentaenoyl-CoA [mitochondria]
   Genes: CPT2

331. Carnitine Transferase (reversible) (No1)
   L-carnitine [mitochondria] + (9Z,12Z,15Z,18Z)-tetracosatetraenoyl-CoA [mitochondria] + 0.0057438 prot_P23786 [extracellular] => CoA [mitochondria] + (9Z,12Z,15Z,18Z)-tetracosatetraenoylcarnitine [mitochondria]
   Genes: CPT2

332. Transport into the Mitochondria (Carnitine) (reversible)
   (9Z,12Z,15Z,18Z)-tetracosatetraenoylcarnitine [mitochondria] => (9Z,12Z,15Z,18Z)-tetracosatetraenoylcarnitine [cytosol]
   Genes: SLC25A20

333. Transport into the Mitochondria (Carnitine)
   (9Z,12Z,15Z,18Z)-tetracosatetraenoylcarnitine [cytosol] => (9Z,12Z,15Z,18Z)-tetracosatetraenoylcarnitine [mitochondria]
   Genes: SLC25A20

334. Carnitine Transferase (No1)
   CoA [mitochondria] + (9Z,12Z,15Z,18Z)-tetracosatetraenoylcarnitine [mitochondria] + 0.0057438 prot_P23786 [extracellular] => L-carnitine [mitochondria] + (9Z,12Z,15Z,18Z)-tetracosatetraenoyl-CoA [mitochondria]
   Genes: CPT2

335. Transport of 11-Octadecenoyl Carnitine into the Mitochondrial Matrix (reversible) (No1)
   L-carnitine [mitochondria] + 11-Octadecenoyl Coenzyme A [mitochondria] + 0.0057438 prot_P23786 [extracellular] => CoA [mitochondria] + 11-Octadecenoyl Carnitine [mitochondria]
   Genes: CPT2

336. Beta Oxidation of Fatty Acid (arm)
   5 CoA + 2 FAD + 5 H2O + linolenoyl-CoA + 5 NAD+ => pmet_FAOXC183803m  (mitochondria)
   Genes: ACADM or ACADS

337. Beta Oxidation of Fatty Acid (No1)
   1.4468e-05 prot_P11310 [extracellular] + pmet_FAOXC183803m [mitochondria] => 5 acetyl-CoA [mitochondria] + 2 FADH2 [mitochondria] + 5 H+ [mitochondria] + 5 NADH [mitochondria] + octanoyl-CoA [mitochondria]
   Genes: ACADM

338. Beta Oxidation of Fatty Acid (No2)
   6.825e-06 prot_P16219 [extracellular] + pmet_FAOXC183803m [mitochondria] => 5 acetyl-CoA [mitochondria] + 2 FADH2 [mitochondria] + 5 H+ [mitochondria] + 5 NADH [mitochondria] + octanoyl-CoA [mitochondria]
   Genes: ACADS

339. Fatty Acid Beta Oxidation (C18:3->C16:3), Mitochondrial (No1)
   CoA [mitochondria] + FAD [mitochondria] + H2O [mitochondria] + linolenoyl-CoA [mitochondria] + NAD+ [mitochondria] + 6.825e-06 prot_P49748 [extracellular] + 6.825e-06 prot_P40939 [extracellular] + 6.825e-06 prot_P55084 [extracellular] => acetyl-CoA [mitochondria] + FADH2 [mitochondria] + H+ [mitochondria] + NADH [mitochondria] + 7,10,13-Hexadecatrienoyl Coenzyme A [mitochondria]
   Genes: ACADVL and HADHA and HADHB

340. Fatty Acid Beta Oxidation (C16:3->C14:3), Mitochondrial (No1)
   CoA [mitochondria] + FAD [mitochondria] + H2O [mitochondria] + NAD+ [mitochondria] + 7,10,13-Hexadecatrienoyl Coenzyme A [mitochondria] + 6.825e-06 prot_P49748 [extracellular] + 6.825e-06 prot_P40939 [extracellular] + 6.825e-06 prot_P55084 [extracellular] => acetyl-CoA [mitochondria] + FADH2 [mitochondria] + H+ [mitochondria] + NADH [mitochondria] + 5,8,11-Tetradecatrienoyl Coenzyme A [mitochondria]
   Genes: ACADVL and HADHA and HADHB

341. Fatty Acid Beta Oxidation (C14:3->C12:3), Mitochondrial (No1)
   CoA [mitochondria] + FAD [mitochondria] + H2O [mitochondria] + NAD+ [mitochondria] + 5,8,11-Tetradecatrienoyl Coenzyme A [mitochondria] + 6.825e-06 prot_P49748 [extracellular] + 6.825e-06 prot_P40939 [extracellular] + 6.825e-06 prot_P55084 [extracellular] => acetyl-CoA [mitochondria] + FADH2 [mitochondria] + H+ [mitochondria] + NADH [mitochondria] + 3,6,9-Dodecatrienoyl Coenzyme A [mitochondria]
   Genes: ACADVL and HADHA and HADHB

342. Isomerization (C12:3), Mitochondrial (No1)
   3,6,9-Dodecatrienoyl Coenzyme A [mitochondria] + 1.0175e-05 prot_P42126 [extracellular] => 2,6,9-Dodecatrienoyl Coenzyme A [mitochondria]
   Genes: ECI1

343. Fatty Acid Beta Oxidation (C12:3->C10:2), Mitochondrial (No1)
   CoA [mitochondria] + H2O [mitochondria] + NAD+ [mitochondria] + 2,6,9-Dodecatrienoyl Coenzyme A [mitochondria] + 1.5288e-07 prot_P30084 [extracellular] + 1.5288e-07 prot_Q16836 [extracellular] + 1.5288e-07 prot_P42765 [extracellular] => acetyl-CoA [mitochondria] + H+ [mitochondria] + NADH [mitochondria] + 4,7-Decadienoyl Coenzyme A [mitochondria]
   Genes: ECHS1 and HADH and ACAA2

344. Fatty Acid Beta Oxidation (C10:2->C10:3), Mitochondrial (No1)
   FAD [mitochondria] + 4,7-Decadienoyl Coenzyme A [mitochondria] + 1.4468e-05 prot_P11310 [extracellular] => FADH2 [mitochondria] + 2,4,7-Decatrienoyl Coenzyme A [mitochondria]
   Genes: ACADM

345. Fatty Acid Beta Oxidation (C10:3->C10:2), Mitochondrial (No1)
   H+ [mitochondria] + NADPH [mitochondria] + 2,4,7-Decatrienoyl Coenzyme A [mitochondria] + 2.924e-05 prot_Q16698 [extracellular] => NADP+ [mitochondria] + 3,7-Decadienoyl Coenzyme A [mitochondria]
   Genes: DECR1

Subsystem: Fatty acid oxidation